One subsystem of SRR9275549.asm1 (Gibbons-Lab/2021_microbiome_course_data), a genome-scale metabolic model of an organism or community that the file does not name: 4 reactions and 1 gene.
The model file names no subsystems; reactions are grouped by the subsystem or pathway that their identifiers have in BiGG, VMH, KEGG or MetaCyc, so a group may be only a fragment of its pathway.

reaction | equation | compartment | EC | gene rule | PMID
Cadmium  Cd2  transport out via proton antiport  cytosolexternal | Cadmium [cytosol] + H+ [periplasm] => Cadmium [extracellular space] + H+ [cytosol] | several | - | k141_0_23 | -
Cadmium  Cd2  transport out via proton antiport  periplasmexternal | Cadmium [periplasm] + H+ [periplasm] => Cadmium [extracellular space] + H+ [cytosol] | several | - | k141_0_23 | -
Zinc  Zn2  transport out via proton antiport  cytosolexternal | H+ [periplasm] + Zinc [cytosol] => H+ [cytosol] + Zinc [extracellular space] | several | - | k141_0_23 | -
Zinc  Zn2  transport out via proton antiport  periplasmexternal | H+ [periplasm] + Zinc [periplasm] => H+ [cytosol] + Zinc [extracellular space] | several | - | k141_0_23 | -

Subsystem: Heavy Metal Tolerance